NT5009 (franciscozorrilla/melanie_screen_GEMs): Threonine and Lysine Metabolism
Organism: an organism or community that the file does not name
10 reactions and 14 genes.
The model file names no subsystems; reactions are grouped by the subsystem or pathway that their identifiers have in BiGG, VMH, KEGG or MetaCyc, so a group may be only a fragment of its pathway.

- L-Aspartate + ATP ⇌ 4-Phospho-L-aspartate + ADP in the cytosol. Aspartate kinase (EC 2.7.2.4), encoded by CP001107_1_2474.
- L-Allo-threonine + NADP+ ⇌ L-2-Amino-3-oxobutanoate + H+ + NADPH in the cytosol. L-allo-threonine dehydrogenase (EC 1.1.1.381), encoded by CP001107_1_1622.
- LL-2,6-Diaminoheptanedioate ⇌ Meso-2,6-Diaminoheptanedioate in the cytosol. Diaminopimelate epimerase (EC 5.1.1.7), encoded by CP001107_1_1286.
- Meso-2,6-Diaminoheptanedioate + H+ → CO2 + L-Lysine in the cytosol. Diaminopimelate decarboxylase (EC 4.1.1.20), encoded by CP001107_1_1267 or CP001107_1_2358.
- H+ + L-Lysine → 1,5-Diaminopentane + CO2 in the cytosol. Lysine decarboxylase (EC 4.1.1.18), encoded by CP001107_1_2908 or CP001107_1_2965.
- L-Homoserine + NADP+ ⇌ L-Aspartate 4-semialdehyde + H+ + NADPH in the cytosol. Homoserine dehydrogenase (NADPH) (EC 1.1.1.3), encoded by CP001107_1_628.
- L-Aspartate 4-semialdehyde + Pyruvate → 2,3-Dihydrodipicolinate + H+ + 2 H2O in the cytosol. Dihydrodipicolinate synthase, encoded by CP001107_1_1046 or CP001107_1_1288 or CP001107_1_2241.
- 2,3-Dihydrodipicolinate + H+ + NADPH → NADP+ + 2,3,4,5-Tetrahydrodipicolinate in the cytosol. Dihydrodipicolinate reductase (NADPH) (EC 1.3.1.26), encoded by CP001107_1_2240.
- 2-Oxoglutarate + N-Succinyl-LL-2,6-diaminoheptanedioate ⇌ L-Glutamate + N-Succinyl-2-L-amino-6-oxoheptanedioate in the cytosol. Succinyldiaminopimelate transaminase (EC 2.6.1.17), encoded by CP001107_1_1399.
- H2O + O-Phospho-L-homoserine → Phosphate + L-Threonine in the cytosol. Threonine synthase (EC 4.2.3.1), encoded by CP001107_1_1760.